Nitrogen metabolism in Belliella baltica DSM 15883
Subsystem of KBase model GCF_000265405.1, a genome-scale metabolic model of Belliella baltica DSM 15883. It holds 7 reactions and 10 genes.
The model file names no subsystems; reactions are grouped by the subsystem or pathway that their identifiers have in BiGG, VMH, KEGG or MetaCyc, so a group may be only a fragment of its pathway.

1. nitrous-oxide:NAD+ oxidoreductase, EC 1.7.1.14
   NADH + H+ + 2 NO ⇌ H2O + NAD + Nitrous oxide  (cytosol)
   Genes: BELBA_RS09870 or BELBA_RS09875

2. nitric-oxide:oxidized azurin oxidoreductase, EC 1.7.2.1
   H2O + NO + Oxidized azurin ⇌ 2 H+ + Nitrite + Reduced azurin  (cytosol)
   Genes: BELBA_RS00030 and BELBA_RS09860

3. ammonium-hydroxide:NADP+ oxidoreductase, EC 1.6.6.-, 1.7.1.15, 1.7.1.4
   3 NADH + 5 H+ + Nitrite → 2 H2O + 3 NAD + NH3  (cytosol)
   Genes: BELBA_RS10045 or BELBA_RS09810

4. ammonia:ferricytochrome-c oxidoreductase, EC 1.7.2.2
   2 H2O + NH3 + 6 Cytochrome c3+ ⇌ 8 H+ + Nitrite + 6 Cytochrome c2+  (cytosol)
   Genes: BELBA_RS12785

5. Nitrite reductase (NAD(P)H), EC 1.7.1.4
   3 NADPH + 5 H+ + Nitrite → 2 H2O + 3 NADP + NH3  (cytosol)
   Genes: BELBA_RS10045

6. carbonate hydro-lyase (carbon-dioxide-forming), EC 4.2.1.1
   H+ + H2CO3 ⇌ H2O + CO2  (cytosol)
   Genes: BELBA_RS09250 and BELBA_RS17270 and BELBA_RS03850

7. Ammonia:ferredoxin oxidoreductase, EC 1.7.7.1
   2 H2O + NH3 + 6 Oxidizedferredoxin → 8 H+ + Nitrite + 6 Reducedferredoxin  (cytosol)

Genes: BELBA_RS09870, BELBA_RS09875, BELBA_RS10045, BELBA_RS09810, BELBA_RS00030, BELBA_RS09860, BELBA_RS09250, BELBA_RS17270, BELBA_RS03850, BELBA_RS12785